SRR9205746.asm1 (Gibbons-Lab/2021_microbiome_course_data): Transport, Inner Membrane (part 2 of 2)
Organism: an organism or community that the file does not name
189 reactions and 78 genes.
The model file names no subsystems; reactions are grouped by the subsystem or pathway that their identifiers have in BiGG, VMH, KEGG or MetaCyc, so a group may be only a fragment of its pathway.

reaction | equation | compartment | EC | gene rule | PMID
NO3abcpp: Nitrate transport via ABC system (periplasm) | ATP [cytosol] + H2O [cytosol] + Nitrate [periplasm] => ADP [cytosol] + H+ [cytosol] + Nitrate [cytosol] + Phosphate [cytosol] | several | 3.6.3.26 | k141_253_19 | -
PA120abcpp: Phosphatidate transport via ABC system (n-C12:0, periplasm) | ATP [cytosol] + H2O [cytosol] + 1,2-didodecanoyl-sn-glycerol 3-phosphate [cytosol] => ADP [cytosol] + H+ [cytosol] + 1,2-didodecanoyl-sn-glycerol 3-phosphate [periplasm] + Phosphate [cytosol] | several | - | k141_60_65 | -
PA140abcpp: Phosphatidate transport via ABC system (n-C14:0, periplasm) | ATP [cytosol] + H2O [cytosol] + 1,2-ditetradecanoyl-sn-glycerol 3-phosphate [cytosol] => ADP [cytosol] + H+ [cytosol] + 1,2-ditetradecanoyl-sn-glycerol 3-phosphate [periplasm] + Phosphate [cytosol] | several | - | k141_60_65 | -
PA141abcpp: Phosphatidate transport via ABC system (n-C14:1, periplasm) | ATP [cytosol] + H2O [cytosol] + 1,2-ditetradec-7-enoyl-sn-glycerol 3-phosphate [cytosol] => ADP [cytosol] + H+ [cytosol] + 1,2-ditetradec-7-enoyl-sn-glycerol 3-phosphate [periplasm] + Phosphate [cytosol] | several | - | k141_60_65 | -
PA160abcpp: Phosphatidate transport via ABC system (n-C16:0, periplasm) | ATP [cytosol] + H2O [cytosol] + 1,2-dihexadecanoyl-sn-glycerol 3-phosphate [cytosol] => ADP [cytosol] + H+ [cytosol] + 1,2-dihexadecanoyl-sn-glycerol 3-phosphate [periplasm] + Phosphate [cytosol] | several | - | k141_60_65 | -
PA161abcpp: Phosphatidate transport via ABC system (n-C16:1, periplasm) | ATP [cytosol] + H2O [cytosol] + 1,2-dihexadec-9-enoyl-sn-glycerol 3-phosphate [cytosol] => ADP [cytosol] + H+ [cytosol] + 1,2-dihexadec-9-enoyl-sn-glycerol 3-phosphate [periplasm] + Phosphate [cytosol] | several | - | k141_60_65 | -
PA180abcpp: Phosphatidate transport via ABC system (n-C18:0, periplasm) | ATP [cytosol] + H2O [cytosol] + 1,2-dioctadecanoyl-sn-glycerol 3-phosphate [cytosol] => ADP [cytosol] + H+ [cytosol] + 1,2-dioctadecanoyl-sn-glycerol 3-phosphate [periplasm] + Phosphate [cytosol] | several | - | k141_60_65 | -
PA181abcpp: Phosphatidate transport via ABC system (n-C18:1, periplasm) | ATP [cytosol] + H2O [cytosol] + 1,2-dioctadec-11-enoyl-sn-glycerol 3-phosphate [cytosol] => ADP [cytosol] + H+ [cytosol] + 1,2-dioctadec-11-enoyl-sn-glycerol 3-phosphate [periplasm] + Phosphate [cytosol] | several | - | k141_60_65 | -
PE120abcpp: Phosphatidylethanolamine transport via ABC system (n-C12:0, periplasm) | ATP [cytosol] + H2O [cytosol] + Phosphatidylethanolamine (didodecanoyl, n-C12:0) [cytosol] => ADP [cytosol] + H+ [cytosol] + Phosphatidylethanolamine (didodecanoyl, n-C12:0) [periplasm] + Phosphate [cytosol] | several | - | k141_60_65 | -
PE140abcpp: Phosphatidylethanolamine transport via ABC system (n-C14:0, periplasm) | ATP [cytosol] + H2O [cytosol] + Phosphatidylethanolamine (ditetradecanoyl, n-C14:0) [cytosol] => ADP [cytosol] + H+ [cytosol] + Phosphatidylethanolamine (ditetradecanoyl, n-C14:0) [periplasm] + Phosphate [cytosol] | several | - | k141_60_65 | -
PE141abcpp: Phosphatidylethanolamine transport via ABC system (n-C14:1, periplasm) | ATP [cytosol] + H2O [cytosol] + Phosphatidylethanolamine (ditetradec-7-enoyl, n-C14:1) [cytosol] => ADP [cytosol] + H+ [cytosol] + Phosphatidylethanolamine (ditetradec-7-enoyl, n-C14:1) [periplasm] + Phosphate [cytosol] | several | - | k141_60_65 | -
PE160abcpp: Phosphatidylethanolamine transport via ABC system (n-C16:0, periplasm) | ATP [cytosol] + H2O [cytosol] + Phosphatidylethanolamine (dihexadecanoyl, n-C16:0) [cytosol] => ADP [cytosol] + H+ [cytosol] + Phosphatidylethanolamine (dihexadecanoyl, n-C16:0) [periplasm] + Phosphate [cytosol] | several | - | k141_60_65 | -
PE161abcpp: Phosphatidylethanolamine transport via ABC system (n-C16:1, periplasm) | ATP [cytosol] + H2O [cytosol] + Phosphatidylethanolamine (dihexadec-9enoyl, n-C16:1) [cytosol] => ADP [cytosol] + H+ [cytosol] + Phosphatidylethanolamine (dihexadec-9enoyl, n-C16:1) [periplasm] + Phosphate [cytosol] | several | - | k141_60_65 | -
PE180abcpp: Phosphatidylethanolamine transport via ABC system (n-C18:0, periplasm) | ATP [cytosol] + H2O [cytosol] + Phosphatidylethanolamine (dioctadecanoyl, n-C18:0) [cytosol] => ADP [cytosol] + H+ [cytosol] + Phosphatidylethanolamine (dioctadecanoyl, n-C18:0) [periplasm] + Phosphate [cytosol] | several | - | k141_60_65 | -
PE181abcpp: Phosphatidylethanolamine transport via ABC system (n-C18:1, periplasm) | ATP [cytosol] + H2O [cytosol] + Phosphatidylethanolamine (dioctadec-11-enoyl, n-C18:1) [cytosol] => ADP [cytosol] + H+ [cytosol] + Phosphatidylethanolamine (dioctadec-11-enoyl, n-C18:1) [periplasm] + Phosphate [cytosol] | several | - | k141_60_65 | -
PG120abcpp: Phosphatidylglycerol transport via ABC system (n-C12:0, periplasm) | ATP [cytosol] + H2O [cytosol] + Phosphatidylglycerol (didodecanoyl, n-C12:0) [cytosol] => ADP [cytosol] + H+ [cytosol] + Phosphatidylglycerol (didodecanoyl, n-C12:0) [periplasm] + Phosphate [cytosol] | several | - | k141_60_65 | -
PG140abcpp: Phosphatidylglycerol transport via ABC system (n-C14:0, periplasm) | ATP [cytosol] + H2O [cytosol] + Phosphatidylglycerol (ditetradecanoyl, n-C14:0) [cytosol] => ADP [cytosol] + H+ [cytosol] + Phosphatidylglycerol (ditetradecanoyl, n-C14:0) [periplasm] + Phosphate [cytosol] | several | - | k141_60_65 | -
PG141abcpp: Phosphatidylglycerol transport via ABC system (n-C14:1, periplasm) | ATP [cytosol] + H2O [cytosol] + Phosphatidylglycerol (ditetradec-7-enoyl, n-C14:1) [cytosol] => ADP [cytosol] + H+ [cytosol] + Phosphatidylglycerol (ditetradec-7-enoyl, n-C14:1) [periplasm] + Phosphate [cytosol] | several | - | k141_60_65 | -
PG160abcpp: Phosphatidylglycerol transport via ABC system (n-C16:0, periplasm) | ATP [cytosol] + H2O [cytosol] + Phosphatidylglycerol (dihexadecanoyl, n-C16:0) [cytosol] => ADP [cytosol] + H+ [cytosol] + Phosphatidylglycerol (dihexadecanoyl, n-C16:0) [periplasm] + Phosphate [cytosol] | several | - | k141_60_65 | -
PG161abcpp: Phosphatidylglycerol transport via ABC system (n-C16:1, periplasm) | ATP [cytosol] + H2O [cytosol] + Phosphatidylglycerol (dihexadec-9-enoyl, n-C16:1) [cytosol] => ADP [cytosol] + H+ [cytosol] + Phosphatidylglycerol (dihexadec-9-enoyl, n-C16:1) [periplasm] + Phosphate [cytosol] | several | - | k141_60_65 | -
PG180abcpp: Phosphatidylglycerol transport via ABC system (n-C18:0, periplasm) | ATP [cytosol] + H2O [cytosol] + Phosphatidylglycerol (dioctadecanoyl, n-C18:0) [cytosol] => ADP [cytosol] + H+ [cytosol] + Phosphatidylglycerol (dioctadecanoyl, n-C18:0) [periplasm] + Phosphate [cytosol] | several | - | k141_60_65 | -
PG181abcpp: Phosphatidylglycerol transport via ABC system (n-C18:1, periplasm) | ATP [cytosol] + H2O [cytosol] + Phosphatidylglycerol (dioctadec-11-enoyl, n-C18:1) [cytosol] => ADP [cytosol] + H+ [cytosol] + Phosphatidylglycerol (dioctadec-11-enoyl, n-C18:1) [periplasm] + Phosphate [cytosol] | several | - | k141_60_65 | -
PGP120abcpp: Phosphatidylglycerophosphate transport via ABC system (n-C12:0, periplasm) | ATP [cytosol] + H2O [cytosol] + Phosphatidylglycerophosphate (didodecanoyl, n-C12:0) [cytosol] => ADP [cytosol] + H+ [cytosol] + Phosphatidylglycerophosphate (didodecanoyl, n-C12:0) [periplasm] + Phosphate [cytosol] | several | - | k141_60_65 | -
PGP140abcpp: Phosphatidylglycerophosphate transport via ABC system (n-C14:0, periplasm) | ATP [cytosol] + H2O [cytosol] + Phosphatidylglycerophosphate (ditetradecanoyl, n-C14:0) [cytosol] => ADP [cytosol] + H+ [cytosol] + Phosphatidylglycerophosphate (ditetradecanoyl, n-C14:0) [periplasm] + Phosphate [cytosol] | several | - | k141_60_65 | -
PGP141abcpp: Phosphatidylglycerophosphate transport via ABC system (n-C14:1, periplasm) | ATP [cytosol] + H2O [cytosol] + Phosphatidylglycerophosphate (ditetradec-7-enoyl, n-C14:1) [cytosol] => ADP [cytosol] + H+ [cytosol] + Phosphatidylglycerophosphate (ditetradec-7-enoyl, n-C14:1) [periplasm] + Phosphate [cytosol] | several | - | k141_60_65 | -
PGP160abcpp: Phosphatidylglycerophosphate transport via ABC system (n-C16:0, periplasm) | ATP [cytosol] + H2O [cytosol] + Phosphatidylglycerophosphate (dihexadecanoyl, n-C16:0) [cytosol] => ADP [cytosol] + H+ [cytosol] + Phosphatidylglycerophosphate (dihexadecanoyl, n-C16:0) [periplasm] + Phosphate [cytosol] | several | - | k141_60_65 | -
PGP161abcpp: Phosphatidylglycerophosphate transport via ABC system (n-C16:1, periplasm) | ATP [cytosol] + H2O [cytosol] + Phosphatidylglycerophosphate (dihexadec-9-enoyl, n-C16:1) [cytosol] => ADP [cytosol] + H+ [cytosol] + Phosphatidylglycerophosphate (dihexadec-9-enoyl, n-C16:1) [periplasm] + Phosphate [cytosol] | several | - | k141_60_65 | -
PGP180abcpp: Phosphatidylglycerophosphate transport via ABC system (n-C18:0, periplasm) | ATP [cytosol] + H2O [cytosol] + Phosphatidylglycerophosphate (dioctadecanoyl, n-C18:0) [cytosol] => ADP [cytosol] + H+ [cytosol] + Phosphatidylglycerophosphate (dioctadecanoyl, n-C18:0) [periplasm] + Phosphate [cytosol] | several | - | k141_60_65 | -
PGP181abcpp: Phosphatidylglycerophosphate transport via ABC system (n-C18:1, periplasm) | ATP [cytosol] + H2O [cytosol] + Phosphatidylglycerophosphate (dioctadec-11-enoyl, n-C18:1) [cytosol] => ADP [cytosol] + H+ [cytosol] + Phosphatidylglycerophosphate (dioctadec-11-enoyl, n-C18:1) [periplasm] + Phosphate [cytosol] | several | - | k141_60_65 | -
PIt7ipp: Phosphate transport in via three Na+ symporter (periplasm) | 3 Sodium [periplasm] + Phosphate [periplasm] => 3 Sodium [cytosol] + Phosphate [cytosol] | several | - | k141_160_18 | -
PPA_1pp: Inorganic diphosphatase (one proton translocation) (periplasm) | H2O [cytosol] + Diphosphate [cytosol] => H+ [periplasm] + 2 Phosphate [cytosol] | several | 3.6.1.1 | k141_292_135 | -
PROGLYabcpp: L-Prolinylglycine (Pro-Gly) transport via ABC system (periplasm) | ATP [cytosol] + H2O [cytosol] + L-Prolinylglycine [periplasm] => ADP [cytosol] + H+ [cytosol] + Phosphate [cytosol] + L-Prolinylglycine [cytosol] | several | - | k141_61_7 | -
PROabcpp: L-proline transport via ABC system (periplasm) | ATP [cytosol] + H2O [cytosol] + L-Proline [periplasm] => ADP [cytosol] + H+ [cytosol] + Phosphate [cytosol] + L-Proline [cytosol] | several | - | k141_117_91 or k141_253_126 or k141_301_93 or (k141_253_125 and k141_253_126) or (k141_253_124 and k141_253_125 and k141_253_126) | -
PTRCabcpp: Putrescine transport via ABC system (periplasm) | ATP [cytosol] + H2O [cytosol] + Putrescine [periplasm] => ADP [cytosol] + H+ [cytosol] + Phosphate [cytosol] + Putrescine [cytosol] | several | 3.6.3.31 | k141_170_13 or k141_195_12 or (k141_185_34 and k141_195_14) or (k141_195_12 and k141_195_13) or (k141_195_12 and k141_195_14) or (k141_185_34 and k141_195_13 and k141_195_14) or (k141_195_12 and k141_195_13 and k141_195_14) | -
PTRCt2pp: Putrescine transport in via proton symport | H+ [periplasm] + Putrescine [periplasm] => H+ [cytosol] + Putrescine [cytosol] | several | - | k141_252_25 | -
P_XYLtpp: P methyltoluene passive diffusion | P-methyltoluene [periplasm] => P-methyltoluene [cytosol] | several | - | - | -
RIBabcpp: D-ribose transport via ABC system (periplasm) | ATP [cytosol] + H2O [cytosol] + D-Ribose [periplasm] => ADP [cytosol] + H+ [cytosol] + Phosphate [cytosol] + D-Ribose [cytosol] | several | 3.6.3.17 | k141_165_64 or k141_195_104 or (k141_195_104 and k141_253_128) | -
SALCHS4abcpp: Salmochelin S4 transport via ABC system periplasm | ATP [cytosol] + H2O [cytosol] + Salmochelin-S4 [cytosol] => ADP [cytosol] + H+ [cytosol] + Phosphate [cytosol] + Salmochelin-S4 [periplasm] | several | - | k141_198_148 or k141_198_149 | -
SO3abcpp: Sulfite transport via ABC system (periplasm) | ATP [cytosol] + H2O [cytosol] + Sulfite [periplasm] => ADP [cytosol] + H+ [cytosol] + Phosphate [cytosol] + Sulfite [cytosol] | several | - | k141_223_122 or k141_308_49 | -
SO4t4pp_1: Sulfate transport via sodium symport | Sodium [periplasm] + Sulfate [periplasm] => Sodium [cytosol] + Sulfate [cytosol] | several | - | k141_185_75 | -
TARTt2_3pp: D-tartrate transport via proton symport (3 H) (periplasm) | 3 H+ [periplasm] + D-tartrate [periplasm] => 3 H+ [cytosol] + D-tartrate [cytosol] | several | - | k141_63_16 | -
THMDt2pp: Thymidine transport in via proton symport (periplasm) | H+ [periplasm] + Thymidine [periplasm] => H+ [cytosol] + Thymidine [cytosol] | several | - | k141_117_80 | -
THRabcpp: L-threonine transport via ABC system (periplasm) | ATP [cytosol] + H2O [cytosol] + L-Threonine [periplasm] => ADP [cytosol] + H+ [cytosol] + Phosphate [cytosol] + L-Threonine [cytosol] | several | - | k141_308_51 or (k141_117_84 and k141_308_51) or (k141_195_104 and k141_308_51) | -
TNTtpp: Trinitrotoluene transport via diffusion  periplasm to cytosol  irreversible | 2 4 6 Trinitrotoluene [periplasm] => 2 4 6 Trinitrotoluene [cytosol] | several | - | - | -
TOLt2pp: Toluene transport in via proton symport | H+ [periplasm] + Toluene [periplasm] => H+ [cytosol] + Toluene [cytosol] | several | - | - | -
TOLtpp: Toluene transport via diffusion | Toluene [periplasm] => Toluene [cytosol] | several | - | - | -
TREptspp: Trehalose transport via PEP:Pyr PTS (periplasm) | Phosphoenolpyruvate [cytosol] + Trehalose [periplasm] => Pyruvate [cytosol] + Alpha,alpha'-Trehalose 6-phosphate [cytosol] | several | 2.7.1.69 | k141_251_74 | -
TTRCYCt2pp: Tetracycline transport | H+ [periplasm] + Tetracycline [periplasm] => H+ [cytosol] + Tetracycline [cytosol] | several | - | - | -
URATEtpp: Uric acid transporter | H+ [periplasm] + Urate [periplasm] => H+ [cytosol] + Urate [cytosol] | several | - | k141_165_187 | -
URIt2pp: Uridine transport in via proton symport (periplasm) | H+ [periplasm] + Uridine [periplasm] => H+ [cytosol] + Uridine [cytosol] | several | - | k141_117_80 | -
VALabcpp: L-valine transport via ABC system (periplasm) | ATP [cytosol] + H2O [cytosol] + L-Valine [periplasm] => ADP [cytosol] + H+ [cytosol] + Phosphate [cytosol] + L-Valine [cytosol] | several | - | k141_301_93 or k141_308_51 or (k141_117_84 and k141_308_51) or (k141_195_104 and k141_308_51) or (k141_308_51 and k141_86_6) | -
XANt2pp: Xanthine transport in via proton symport (periplasm) | H+ [periplasm] + Xanthine [periplasm] => H+ [cytosol] + Xanthine [cytosol] | several | - | k141_165_187 or k141_254_1 | -
XANtpp: Xanthine reversible transport (periplasm) | Xanthine [periplasm] <=> Xanthine [cytosol] | several | - | - | -
XTSNt2rpp: Xanthosine transport via proton symport (periplasm) | H+ [periplasm] + Xanthosine [periplasm] => H+ [cytosol] + Xanthosine [cytosol] | several | - | k141_117_80 | -
XYLt2pp: D-xylose transport in via proton symport (periplasm) | H+ [periplasm] + D-Xylose [periplasm] => H+ [cytosol] + D-Xylose [cytosol] | several | - | k141_156_18 or k141_156_97 or k141_212_14 | -
ZN2t4pp: Zinc transport out via antiport (periplasm) | H+ [periplasm] + Potassium [periplasm] + Zinc [cytosol] => H+ [cytosol] + Potassium [cytosol] + Zinc [periplasm] | several | - | (k141_165_203 and k141_165_205) or (k141_173_76 and k141_173_77) or (k141_165_203 and k141_165_205 and k141_34_32) or (k141_173_76 and k141_173_77 and k141_34_32) | -
4HBZt3pp: 4-hydroxybenzoate transport out via antiporter | 4-Hydroxybenzoate [cytosol] + H+ [periplasm] => 4-Hydroxybenzoate [periplasm] + H+ [cytosol] | several | - | - | -
UHBZ1t_pp: UHBZ1t LPAREN pp RPAREN | 4-Hydroxybenzoate [periplasm] + H+ [periplasm] => 4-Hydroxybenzoate [cytosol] + H+ [cytosol] | several | - | k141_38_34 | -
AI2abcpp: Autoinducer-2 ABC transporter | ATP [cytosol] + H2O [cytosol] + (2R,4S)-2-methyl-2,3,3,4-tetrahydroxytetrahydrofuran [periplasm] => ADP [cytosol] + H+ [cytosol] + (2R,4S)-2-methyl-2,3,3,4-tetrahydroxytetrahydrofuran [cytosol] + Phosphate [cytosol] | several | - | k141_195_104 | -
AI2tpp: Quorum signal AI-2 exporter | (2R,4S)-2-methyl-2,3,3,4-tetrahydroxytetrahydrofuran [cytosol] => (2R,4S)-2-methyl-2,3,3,4-tetrahydroxytetrahydrofuran [periplasm] | several | - | - | -
ARGORNt7pp: Arginine/ornithine antiporter (periplasm) | L-Arginine [periplasm] + Ornithine [cytosol] <=> L-Arginine [cytosol] + Ornithine [periplasm] | several | - | - | -
ARGt3pp: L-arginine transport out via proton antiport (cytoplasm to periplasm) | L-Arginine [cytosol] + H+ [periplasm] => L-Arginine [periplasm] + H+ [cytosol] | several | - | - | -
ARGabcpp: L-arginine transport via ABC system (periplasm) | L-Arginine [periplasm] + ATP [cytosol] + H2O [cytosol] => ADP [cytosol] + L-Arginine [cytosol] + H+ [cytosol] + Phosphate [cytosol] | several | 3.6.3.21 | k141_216_33 or k141_223_122 or k141_301_93 or k141_308_49 | -
ORNabcpp: Ornithine transport via ABC system (periplasm) | ATP [cytosol] + H2O [cytosol] + Ornithine [periplasm] => ADP [cytosol] + H+ [cytosol] + Ornithine [cytosol] + Phosphate [cytosol] | several | 3.6.3.21 | k141_295_2 or k141_308_49 | -
CRO4abcpp: Chromate transport via ABC system (periplasm) | ATP [cytosol] + Chromate [periplasm] + H2O [cytosol] => ADP [cytosol] + Chromate [cytosol] + H+ [cytosol] + Phosphate [cytosol] | several | - | k141_223_122 or k141_308_49 | -
CRO4t3pp: Chromate transport out via proton antiport (cytoplasm to periplasm) | Chromate [cytosol] + H+ [periplasm] => Chromate [periplasm] + H+ [cytosol] | several | - | k141_253_111 | -
CYSabc2pp: L-cysteine export via ABC system (cytoplasm to periplasm) | ATP [cytosol] + L-Cysteine [cytosol] + H2O [cytosol] => ADP [cytosol] + L-Cysteine [periplasm] + H+ [cytosol] + Phosphate [cytosol] | several | 3.6.3.21 | k141_60_65 or (k141_198_149 and k141_61_7) or (k141_223_19 and k141_61_7) | -
CYSabcpp: L-cysteine uptake via ABC system (periplasm) | ATP [cytosol] + L-Cysteine [periplasm] + H2O [cytosol] => ADP [cytosol] + L-Cysteine [cytosol] + H+ [cytosol] + Phosphate [cytosol] | several | 3.6.3.21 | k141_295_2 or k141_308_49 | -
DARBt2rpp: D-arabinose transport via proton symport (periplasm) | D Arabinose [periplasm] + H+ [periplasm] => D Arabinose [cytosol] + H+ [cytosol] | several | - | k141_156_97 | -
DARBt3ipp: D-arabinose transport via proton antiport (periplasm) | D Arabinose [cytosol] + H+ [periplasm] => D Arabinose [periplasm] + H+ [cytosol] | several | - | - | -
FE2Gabcpp: Iron (II) transport via ABC system (GTP) (periplasm) | Fe2+ [periplasm] + GTP [cytosol] + H2O [cytosol] => Fe2+ [cytosol] + GDP [cytosol] + H+ [cytosol] + Phosphate [cytosol] | several | - | k141_90_74 | -
FE2t4pp: Iron(II) transport out via antiport (periplasm) | Fe2+ [cytosol] + H+ [periplasm] + Potassium [periplasm] => Fe2+ [periplasm] + H+ [cytosol] + Potassium [cytosol] | several | - | (k141_165_203 and k141_165_205) or (k141_173_76 and k141_173_77) or (k141_165_203 and k141_165_205 and k141_34_32) or (k141_173_76 and k141_173_77 and k141_34_32) | -
GLYBabcpp: Glycine betaine transport via ABC system (periplasm) | ATP [cytosol] + Glycine betaine [periplasm] + H2O [cytosol] => ADP [cytosol] + Glycine betaine [cytosol] + H+ [cytosol] + Phosphate [cytosol] | several | - | k141_253_126 or (k141_253_125 and k141_253_126) or (k141_253_124 and k141_253_125 and k141_253_126) | -
GLYBt3pp: Glycine betaine transport via proton antiport (periplasm) | Glycine betaine [cytosol] + H+ [periplasm] => Glycine betaine [periplasm] + H+ [cytosol] | several | - | - | -
GTHRDabc2pp: Glutathione export via ABC system (cytoplasm to periplasm) | ATP [cytosol] + Reduced glutathione [cytosol] + H2O [cytosol] => ADP [cytosol] + Reduced glutathione [periplasm] + H+ [cytosol] + Phosphate [cytosol] | several | - | k141_198_149 or k141_60_65 or (k141_198_149 and k141_61_7) or (k141_223_19 and k141_61_7) | -
GTHRDabcpp: Reduced glutathione via ABC system (periplasm) | ATP [cytosol] + Reduced glutathione [periplasm] + H2O [cytosol] => ADP [cytosol] + Reduced glutathione [cytosol] + H+ [cytosol] + Phosphate [cytosol] | several | - | k141_253_48 | -
LYSabcpp: L-lysine transport via ABC system (periplasm) | ATP [cytosol] + H2O [cytosol] + L-Lysine [periplasm] => ADP [cytosol] + H+ [cytosol] + L-Lysine [cytosol] + Phosphate [cytosol] | several | 3.6.3.21 | k141_295_2 or k141_301_93 or k141_308_49 | -
LYSt3pp: L-lysine transport out via proton antiport (cytoplasm to periplasm) | H+ [periplasm] + L-Lysine [cytosol] => H+ [cytosol] + L-Lysine [periplasm] | several | - | k141_173_66 | -
MN2tipp: Manganese transport in via permease (no H+) | Manganese [cytosol] => Manganese [periplasm] | several | - | k141_171_2 | -
MNt2pp: Manganese (Mn+2) transport in via proton symport (periplasm) | H+ [periplasm] + Manganese [periplasm] => H+ [cytosol] + Manganese [cytosol] | several | - | k141_123_23 or k141_251_89 | -
PHEME2abcpp: Protoheme transport via ABC system  periplasm to cytosol | ATP [cytosol] + H2O [cytosol] + Protoheme [periplasm] => ADP [cytosol] + H+ [cytosol] + Protoheme [cytosol] + Phosphate [cytosol] | several | - | k141_112_29 and k141_223_178 | -
PHEMEabcpp: Protoheme transport via ABC system (periplasm) | ATP [cytosol] + H2O [cytosol] + Protoheme [cytosol] => ADP [cytosol] + H+ [cytosol] + Protoheme [periplasm] + Phosphate [cytosol] | several | 3.6.3.41 | k141_185_34 | -
SPMDabcpp: Spermidine transport via ABC system (periplasm) | ATP [cytosol] + H2O [cytosol] + Spermidine [periplasm] => ADP [cytosol] + H+ [cytosol] + Phosphate [cytosol] + Spermidine [cytosol] | several | 3.6.3.31 | k141_195_12 or (k141_195_12 and k141_195_13) or (k141_195_12 and k141_195_14) or (k141_195_12 and k141_195_13 and k141_195_14) | -
SPMDt3pp: Spermidine transport out via proton antiport (periplasm) | H+ [periplasm] + Spermidine [cytosol] => H+ [cytosol] + Spermidine [periplasm] | several | - | - | -
URAt2pp: Uracil transport in via proton symport (periplasm) | H+ [periplasm] + Uracil [periplasm] => H+ [cytosol] + Uracil [cytosol] | several | - | k141_165_187 or k141_254_1 | -
URAtpp: Uracil export via facillitated diffusion (periplasm) | Uracil [cytosol] => Uracil [periplasm] | several | - | - | -